Oscillatoria-nigro-viridis (paromita98/RECONSTRUCTION-OF-GENOME-SCALE-METABOLIC-MODEL): L-aspartate degradation I
Organism: an organism or community that the file does not name
7 reactions and 3 genes.

1. L-Aspartate:2-oxoglutarate aminotransferase, EC 2.6.1.1
   2-Oxoglutarate + L-Aspartate ⇌ L-Glutamate + Oxaloacetate  (cytosol)
   Genes: NC_019729_1_1965536_1966696

2. L-Phenylalanine:2-oxoglutarate aminotransferase, EC 2.6.1.1, 2.6.1.57, 2.6.1.27
   2-Oxoglutarate + L-Phenylalanine ⇌ L-Glutamate + Phenylpyruvate  (cytosol)
   Genes: NC_019729_1_1965536_1966696 or NC_019729_1_4043590_4044735

3. L-Tyrosine:2-oxoglutarate aminotransferase, EC 2.6.1.1
   2-Oxoglutarate + L-Tyrosine ⇌ L-Glutamate + p-hydroxyphenylpyruvate  (cytosol)
   Genes: NC_019729_1_1965536_1966696 or NC_019729_1_4043590_4044735

4. L-Cysteine:2-oxoglutarate aminotransferase, EC 2.6.1.1
   2-Oxoglutarate + L-Cysteine ⇌ L-Glutamate + Mercaptopyruvate  (cytosol)
   Genes: NC_019729_1_1965536_1966696 or NC_019729_1_7356556_7355411

5. L-Cysteate:2-oxoglutarate aminotransferase, EC 2.6.1.1
   2-Oxoglutarate + L-Cysteate ⇌ L-Glutamate + 3-Sulfopyruvate  (cytosol)
   Genes: NC_019729_1_1965536_1966696

6. 3-Sulfino-L-alanine:2-oxoglutarate aminotransferase, EC 2.6.1.1
   2-Oxoglutarate + 3-Sulfinoalanine ⇌ L-Glutamate + 3-Sulfinopyruvate  (cytosol)
   Genes: NC_019729_1_1965536_1966696

7. L-erythro-4-Hydroxyglutamate:2-oxoglutarate aminotransferase, EC 2.6.1.1
   2-Oxoglutarate + (2S,4R)-2-amino-4-hydroxypentanedioate ⇌ L-Glutamate + (2R)-2-hydroxy-4-oxopentanedioate  (cytosol)
   Genes: NC_019729_1_1965536_1966696

Genes: NC_019729_1_1965536_1966696, NC_019729_1_4043590_4044735, NC_019729_1_7356556_7355411